AGORA 1.03 Stenotrophomonas maltophilia D457: Cholesterol metabolism
Organism: Stenotrophomonas maltophilia D457
4 reactions and 3 genes.

- Dimethylallyl diphosphate + Isopentenyl diphosphate -> Geranyl diphosphate + Diphosphate in the cytosol. Dimethylallyltranstransferase (EC 2.5.1.1), encoded by (g.25005.CDS.3146 or g.25005.CDS.1005) and (g.25005.CDS.3146 or g.25005.CDS.1005) and (g.25005.CDS.3146 or g.25005.CDS.1005) and unknown gene.
- Geranyl diphosphate + Isopentenyl diphosphate -> Farnesyl diphosphate + Diphosphate in the cytosol. Geranyltranstransferase (EC 2.5.1.10), encoded by ((g.25005.CDS.3146 or g.25005.CDS.1005) and (g.25005.CDS.1005 or g.25005.CDS.3146) and (g.25005.CDS.3146 or g.25005.CDS.1005) and unknown gene) or (g.25005.CDS.3146 or g.25005.CDS.1005).
- Farnesyl diphosphate + Isopentenyl diphosphate -> 2-trans,6-trans,10-trans-geranylgeranyl diphosphate(3-) + Diphosphate in the cytosol. Farnesyltranstransferase (EC 2.5.1.29), encoded by g.25005.CDS.1005 or g.25005.CDS.3146.
- Farnesyl diphosphate + Isopentenyl diphosphate -> Diphosphate + trans,trans,cis-Geranylgeranyl diphosphate in the cytosol. Farnesyltranstransferase (Trans, Trans, Cis-Geranylgeranyl Diphosphate-Generating) (EC 2.5.1.-), encoded by g.25005.CDS.1203.